A KEGG organism pathway
Organism: Candidatus Endolissoclinum faulkneri L5 (Prokaryotes > Bacteria > Alphaproteobacteria > Endolissoclinum)
Derived from the reference map by orthology, which does not show that the pathway is active here.

Reaction sequence 1:
1. D-Fructose 6-phosphate => D-Glucosamine 6-phosphate. L-Glutamine + D-Fructose 6-phosphate <=> L-Glutamate + D-Glucosamine 6-phosphate (R00768, EC 2.6.1.16). Catalysed by glutamine---fructose-6-phosphate transaminase (isomerizing): glmS (P856_88).
2. D-Glucosamine 6-phosphate <=> alpha-D-Glucosamine 1-phosphate. alpha-D-Glucosamine 1-phosphate <=> D-Glucosamine 6-phosphate (R02060, EC 5.4.2.10). Catalysed by phosphoglucosamine mutase: glmM (P856_292).
3. alpha-D-Glucosamine 1-phosphate => N-Acetyl-alpha-D-glucosamine 1-phosphate. Acetyl-CoA + alpha-D-Glucosamine 1-phosphate <=> CoA + N-Acetyl-alpha-D-glucosamine 1-phosphate (R05332, EC 2.3.1.157). Catalysed by bifunctional UDP-N-acetylglucosamine pyrophosphorylase / glucosamine-1-phosphate N-acetyltransferase: glmU (P856_87).
4. N-Acetyl-alpha-D-glucosamine 1-phosphate => UDP-N-acetyl-alpha-D-glucosamine. UTP + N-Acetyl-alpha-D-glucosamine 1-phosphate <=> Diphosphate + UDP-N-acetyl-alpha-D-glucosamine (R00416, EC 2.7.7.23). Catalysed by bifunctional UDP-N-acetylglucosamine pyrophosphorylase / glucosamine-1-phosphate N-acetyltransferase: glmU.
5. UDP-N-acetyl-alpha-D-glucosamine => UDP-N-acetyl-3-(1-carboxyvinyl)-D-glucosamine. Phosphoenolpyruvate + UDP-N-acetyl-alpha-D-glucosamine <=> UDP-N-acetyl-3-(1-carboxyvinyl)-D-glucosamine + Orthophosphate (R00660, EC 2.5.1.7). Catalysed by UDP-N-acetylglucosamine 1-carboxyvinyltransferase: murA (P856_193).
6. UDP-N-acetyl-3-(1-carboxyvinyl)-D-glucosamine => UDP-N-acetylmuramate. UDP-N-acetylmuramate + NAD+ <=> UDP-N-acetyl-3-(1-carboxyvinyl)-D-glucosamine + NADH + H+ (R03191, EC 1.3.1.98). Catalysed by UDP-N-acetylmuramate dehydrogenase: murB (P856_654). Alternatively: UDP-N-acetylmuramate + NADP+ <=> UDP-N-acetyl-3-(1-carboxyvinyl)-D-glucosamine + NADPH + H+ (R03192, EC 1.3.1.98). Catalysed by UDP-N-acetylmuramate dehydrogenase: murB.

Further reactions:
* UDP-glucose => UDP-glucuronate. UDP-glucose + H2O + 2 NAD+ <=> UDP-glucuronate + 2 NADH + 2 H+ (R00286, EC 1.1.1.22). Catalysed by UDPglucose 6-dehydrogenase: rkpK (P856_84).
* D-Mannose 6-phosphate <=> D-Mannose 1-phosphate (R01818, EC 5.4.2.8). Catalysed by phosphomannomutase: algC (P856_85).
* alpha-D-Glucose 6-phosphate <=> beta-D-Fructose 6-phosphate (R02740, EC 5.3.1.9). Catalysed by glucose-6-phosphate isomerase: P856_68.
* alpha-D-Glucose 6-phosphate <=> D-Fructose 6-phosphate (R13199, EC 5.3.1.9). Catalysed by glucose-6-phosphate isomerase: P856_68.
* D-Glucose 1-phosphate => dTDP-glucose. dTTP + D-Glucose 1-phosphate <=> Diphosphate + dTDP-glucose (R02328, EC 2.7.7.24). Catalysed by glucose-1-phosphate thymidylyltransferase: rfbA (P856_495).

This pathway is Amino sugar and nucleotide sugar metabolism - Candidatus Endolissoclinum faulkneri L5.
KEGG pathway efk00520
Class: Metabolism > Glycan biosynthesis and metabolism

Modules complete in this genome:
* UDP-GlcNAc biosynthesis, prokaryotes, Fru-6P => UDP-GlcNAc (M00909)
* UDP-MurNAc biosynthesis, Fru-6P => UDP-MurNAc (M00995)
